Organism: Aeromonas jandaei Riv2
Category: Metabolite Pathway / Metabolic
Propagated by homology from SMP0000903

Summary
The degradation of galactose, also known as Leloir pathway, requires 3 main enzymes once Beta-D-galactose has been converted to galactose through an Aldose-1-epimerase. These are: galactokinase , galactose-1-phosphate uridylyltransferase and UDP-glucose 4-epimerase. Beta-D-galactose can be uptaken from the environment through a galactose proton symporter. It can also be produced by lactose degradation involving a lactose permease to uptake lactose from the environment and a beta-galactosidase to turn lactose into Beta-D-galactose. Galactose is degraded through the following process: Beta-D-galactose is introduced into the cytoplasm through a galactose proton symporter, or it can be synthesized from an alpha lactose that is introduced into the cytoplasm through a lactose permease. Alpha lactose interacts with water through a beta-galactosidase resulting in a beta-D-glucose and beta-D-galactose. Beta-D-galactose is isomerized into D-galactose. D-Galactose undergoes phosphorylation through a galactokinase, hence producing galactose 1 phosphate. On the other side of the pathway, a gluose-1-phosphate (product of the interaction of alpha-D-glucose 6-phosphate with a phosphoglucomutase resulting in a alpha-D-glucose-1-phosphate, an isomer of Glucose 1-phosphate, or an isomer of Beta-D-glucose 1-phosphate) interacts with UTP and a hydrogen ion in order to produce a uridine diphosphate glucose. This is followed by the interaction of galactose-1-phosphate with an established amount of uridine diphosphate glucose through a galactose-1-phosphate uridylyltransferase, which in turn output a glucose-1-phosphate and a uridine diphosphate galactose. The glucose -1-phosphate is transformed into a uridine diphosphate glucose through UTP--glucose-1-phosphate uridylyltransferase. The product, uridine diphosphate glucose, can undergo a reversible reaction in which it can be turned into uridine diphosphategalactose through an UDP-glucose 4-epimerase, and so the cycle can keep going as long as more lactose or galactose is imported into the cell.

Pathway: Galactose Degradation/Leloir Pathway (SMP0434990)